# Sulfur cycle - Gordonia sp. KTR9
KEGG pathway gor01320
Organism: Gordonia sp. KTR9 (Prokaryotes > Bacteria > Actinomycetota > Gordonia)
Projected from a reference pathway through KEGG orthologs, so not all of it need apply to this organism.
Class: Pathway map

## Assimilatory sulfate reduction, sulfate => H2S (module M00176, complete in this genome)
1. Sulfate => Adenylyl sulfate. ATP + Sulfate <=> Diphosphate + Adenylyl sulfate (R00529, EC 2.7.7.4). Catalysed by bifunctional enzyme CysN/CysC: KTR9_0834, KTR9_1486; sulfate adenylyltransferase subunit 1: KTR9_3166; sulfate adenylyltransferase subunit 2: KTR9_0833, KTR9_1485, KTR9_3165.
2. Adenylyl sulfate => 3'-Phosphoadenylyl sulfate. ATP + Adenylyl sulfate <=> ADP + 3'-Phosphoadenylyl sulfate (R00509, EC 2.7.1.25). Catalysed by bifunctional enzyme CysN/CysC: KTR9_0834, KTR9_1486.
3. 3'-Phosphoadenylyl sulfate => Sulfite. Thioredoxin + 3'-Phosphoadenylyl sulfate <=> Thioredoxin disulfide + Sulfite + Adenosine 3',5'-bisphosphate (R02021, EC 1.8.4.8). Catalysed by phosphoadenosine phosphosulfate reductase: KTR9_3164.
4. Sulfite => Hydrogen sulfide. Hydrogen sulfide + 3 NADP+ + 3 H2O <=> Sulfite + 3 NADPH + 3 H+ (R00858, EC 1.8.1.2). Catalysed by sulfite reductase (NADPH) flavoprotein alpha-component: KTR9_1309, KTR9_1853. Alternatively: Hydrogen sulfide + 6 Oxidized ferredoxin + 3 H2O <=> Sulfite + 6 Reduced ferredoxin + 6 H+ (R00859, EC 1.8.7.1). Catalysed by sulfite reductase (ferredoxin): KTR9_3163.

## Further reactions
* Hydrogen sulfide => L-Cysteine. O-Acetyl-L-serine + Hydrogen sulfide <=> L-Cysteine + Acetate (R00897, EC 2.5.1.47). Catalysed by cysteine synthase: KTR9_0934.

## Modules complete in this genome
* Assimilatory sulfate reduction, sulfate => H2S (M00176)
